De Novo Triacylglycerol Biosynthesis TG(18:2(9Z,12Z)/20:0/24:0) (SMP0066719, PW067729)

Organism: Mus musculus
Category: Metabolic

Description:
A triglyceride (TG, triacylglycerol, TAG, or triacylglyceride) is an ester derived from glycerol and three fatty acids. Triglycerides are the main constituents of body fat in humans and other animals, as well as vegetable fat. They are also present in the blood to enable the bidirectional transference of adipose fat and blood glucose from the liver, and are a major component of human skin oils (Wikipedia). De novo biosynthesis of triglycerides is also known as the phosphatidic acid pathway, and it is mainly associated with the liver and adipose tissue. All membrane-localized enzymes are coloured dark green in the image. First, dihydroxyacetone phosphate (or glycerone phosphate) from glycolysis is used by the cytosolic enzyme glycerol-3-phosphate dehydrogenase [NAD(+)] to synthesize sn-glycerol 3-phosphate. Second, the mitochondrial outer membrane enzyme glycerol-3-phosphate acyltransferase esterifies an acyl-group to the sn-1 position of sn-glycerol 3-phosphate to form 1-acyl-sn-glycerol 3-phosphate (lysophosphatidic acid or LPA). The next three steps are localized to the endoplasmic reticulum membrane. The enzyme 1-acyl-sn-glycerol-3-phosphate acyltransferase converts LPA into phosphatidic acid (1,2-diacyl-sn-glycerol 3-phosphate) by esterifying an acyl-group to the sn-2 position of the glycerol backbone. Next, magnesium-dependent phosphatidate phosphatase catalyzes the conversion of phosphatidic acid into diacylglycerol. Last, the enzyme diacylglycerol O-acyltransferase synthesizes triacylglycerol from diacylglycerol and a fatty acyl-CoA.

Steps:
1. NADH + Dihydroxyacetone phosphate + Hydrogen Ion => NAD + Glycerol 3-phosphate; enzyme: Glycerol-3-phosphate dehydrogenase [NAD(+)], cytoplasmic (Gpd1)
2. Linoleoyl-CoA + Glycerol 3-phosphate => Coenzyme A + LPA(18:2(9Z,12Z)/0:0); enzyme: Glycerol-3-phosphate acyltransferase 1, mitochondrial (Gpam)
3. Transport: LPA(18:2(9Z,12Z)/0:0) [Mitochondrial Outer Membrane] => LPA(18:2(9Z,12Z)/0:0) [Endoplasmic Reticulum Membrane]
4. Eicosanoyl-CoA + LPA(18:2(9Z,12Z)/0:0) => Coenzyme A + PA(18:2(9Z,12Z)/20:0); enzyme: 1-acyl-sn-glycerol-3-phosphate acyltransferase beta (Agpat2)
5. PA(18:2(9Z,12Z)/20:0) + Water => DG(18:2(9Z,12Z)/20:0/0:0) + Phosphate; enzyme: Phosphatidate phosphatase LPIN1 (Lpin1)
6. Tetracosanoyl-CoA + DG(18:2(9Z,12Z)/20:0/0:0) => Coenzyme A + TG(18:2(9Z,12Z)/20:0/24:0); enzyme: Diacylglycerol O-acyltransferase 1 (Dgat1)

Linked pathways:
Glycolysis via Dihydroxyacetone phosphate

Proteins:
Diacylglycerol O-acyltransferase 1 (Dgat1, Q9Z2A7); Glycerol-3-phosphate acyltransferase 1, mitochondrial (Gpam, Q61586); Phosphatidate phosphatase LPIN1 (Lpin1, Q91ZP3); 1-acyl-sn-glycerol-3-phosphate acyltransferase beta (Agpat2, Q8K3K7); Glycerol-3-phosphate dehydrogenase [NAD(+)], cytoplasmic (Gpd1, P13707)

Metabolites:
Coenzyme A; DG(18:2(9Z,12Z)/20:0/0:0); Dihydroxyacetone phosphate; Eicosanoyl-CoA; Glycerol 3-phosphate; Hydrogen Ion; LPA(18:2(9Z,12Z)/0:0); Linoleoyl-CoA; NAD; NADH; PA(18:2(9Z,12Z)/20:0); Phosphate; TG(18:2(9Z,12Z)/20:0/24:0); Tetracosanoyl-CoA; Water

References:
PMID 8944226